Transport, periplasmatic in Haemophilus haemolyticus M21621
Subsystem of AGORA2 Haemophilus haemolyticus M21621, a genome-scale metabolic model of Haemophilus haemolyticus M21621, version 2.01. It holds 241 reactions.
Reactions are grouped by the subsystem they have in other AGORA2 strains.

1. meso-2,6-Diaminoheptanedioate diffusion extracellular to periplasm
   meso-2,6-Diaminoheptanedioate [extracellular] <-> meso-2,6-Diaminoheptanedioate [periplasm]

2. M-diaminopimelic acid ABC transport, periplasmatic
   meso-2,6-Diaminoheptanedioate [periplasm] + ATP [cytoplasm] + Water [cytoplasm] -> meso-2,6-Diaminoheptanedioate [cytoplasm] + ADP [cytoplasm] + proton [cytoplasm] + hydrogenphosphate [cytoplasm]

3. L-dopa diffusion extracellular to periplasm
   L-dopa [extracellular] <-> L-dopa [periplasm]

4. L-Dopa/Dopamine antiport, periplasmatic
   L-dopa [periplasm] + Dopamine [cytoplasm] <-> L-dopa [cytoplasm] + Dopamine [periplasm]

5. Dopamine diffusion extracellular to periplasm
   Dopamine [extracellular] <-> Dopamine [periplasm]

6. 5-Fluorouracil diffusion extracellular to periplasm
   5-Fluorouracil [extracellular] <-> 5-Fluorouracil [periplasm]

7. 5-Fluorouracil transport via Faciliated Diffusion, periplasmatic
   5-Fluorouracil [periplasm] <-> 5-Fluorouracil [cytoplasm]

8. 7-Aminoclonazepam diffusion extracellular to periplasm
   7-Aminoclonazepam [extracellular] <-> 7-Aminoclonazepam [periplasm]

9. 7-Aminoclonazepam transport, reversible, hypothetical reaction, periplasmatic
   7-Aminoclonazepam [periplasm] <-> 7-Aminoclonazepam [cytoplasm]

10. N-acetyl-D-glucosamine diffusion extracellular to periplasm
   N-acetyl-D-glucosamine [extracellular] <-> N-acetyl-D-glucosamine [periplasm]

11. N-Acetyl-D-glucosamine transport via PEP:Pyr PTS, periplasmatic
   N-acetyl-D-glucosamine [periplasm] + Phosphoenolpyruvate [cytoplasm] -> N-acetyl-D-glucosamine 6-phosphate(2-) [cytoplasm] + Pyruvate [cytoplasm]

12. acetate diffusion extracellular to periplasm
   Acetate [extracellular] <-> Acetate [periplasm]

13. acetate transporter, periplasmatic
   Acetate [periplasm] <-> Acetate [cytoplasm]

14. Adenosylcobalamin diffusion extracellular to periplasm
   Adenosylcobalamin [extracellular] <-> Adenosylcobalamin [periplasm]

15. Adenosylcobalamin transport via ABC system, periplasmatic
   Adenosylcobalamin [periplasm] + ATP [cytoplasm] + Water [cytoplasm] -> Adenosylcobalamin [cytoplasm] + ADP [cytoplasm] + proton [cytoplasm] + hydrogenphosphate [cytoplasm]

16. L-alanyl-L-aspartate diffusion extracellular to periplasm
   L-alanyl-L-aspartate [extracellular] <-> L-alanyl-L-aspartate [periplasm]

17. L-alanyl-L-aspartate transport via ABC system, periplasmatic
   L-alanyl-L-aspartate [periplasm] + ATP [cytoplasm] + Water [cytoplasm] -> ADP [cytoplasm] + L-alanyl-L-aspartate [cytoplasm] + proton [cytoplasm] + hydrogenphosphate [cytoplasm]

18. L-alanyl-L-glutamine diffusion extracellular to periplasm
   L-alanyl-L-glutamine [extracellular] <-> L-alanyl-L-glutamine [periplasm]

19. L-alanyl-L-glutamine transport via ABC system, periplasmatic
   L-alanyl-L-glutamine [periplasm] + ATP [cytoplasm] + Water [cytoplasm] -> ADP [cytoplasm] + L-alanyl-L-glutamine [cytoplasm] + proton [cytoplasm] + hydrogenphosphate [cytoplasm]

20. L-alanyl-L-glutamate diffusion extracellular to periplasm
   L-alanyl-L-glutamate [extracellular] <-> L-alanyl-L-glutamate [periplasm]

21. L-alanyl-L-glutamate transport via ABC system, periplasmatic
   L-alanyl-L-glutamate [periplasm] + ATP [cytoplasm] + Water [cytoplasm] -> ADP [cytoplasm] + L-alanyl-L-glutamate [cytoplasm] + proton [cytoplasm] + hydrogenphosphate [cytoplasm]

22. L-alanylglycine diffusion extracellular to periplasm
   L-alanylglycine [extracellular] <-> L-alanylglycine [periplasm]

23. L-alanylglycine transport via ABC system, periplasmatic
   L-alanylglycine [periplasm] + ATP [cytoplasm] + Water [cytoplasm] -> ADP [cytoplasm] + L-alanylglycine [cytoplasm] + proton [cytoplasm] + hydrogenphosphate [cytoplasm]

24. L-alanyl-L-histidine diffusion extracellular to periplasm
   L-alanyl-L-histidine [extracellular] <-> L-alanyl-L-histidine [periplasm]

25. L-alanyl-L-histidine transport via ABC system, periplasmatic
   L-alanyl-L-histidine [periplasm] + ATP [cytoplasm] + Water [cytoplasm] -> ADP [cytoplasm] + L-alanyl-L-histidine [cytoplasm] + proton [cytoplasm] + hydrogenphosphate [cytoplasm]

26. L-alanyl-L-leucine diffusion extracellular to periplasm
   L-alanyl-L-leucine [extracellular] <-> L-alanyl-L-leucine [periplasm]

27. L-alanyl-L-leucine transport via ABC system, periplasmatic
   L-alanyl-L-leucine [periplasm] + ATP [cytoplasm] + Water [cytoplasm] -> ADP [cytoplasm] + L-alanyl-L-leucine [cytoplasm] + proton [cytoplasm] + hydrogenphosphate [cytoplasm]

28. L-alanyl-L-threonine diffusion extracellular to periplasm
   L-alanyl-L-threonine [extracellular] <-> L-alanyl-L-threonine [periplasm]

29. L-alanyl-L-threonine transport via ABC system, periplasmatic
   L-alanyl-L-threonine [periplasm] + ATP [cytoplasm] + Water [cytoplasm] -> ADP [cytoplasm] + L-alanyl-L-threonine [cytoplasm] + proton [cytoplasm] + hydrogenphosphate [cytoplasm]

30. 7-Amino Nitrozepam diffusion extracellular to periplasm
   7-Amino Nitrozepam [extracellular] <-> 7-Amino Nitrozepam [periplasm]

31. 7-Amino Nitrozepam transport, reversible, hypothetical reaction, periplasmatic
   7-Amino Nitrozepam [periplasm] <-> 7-Amino Nitrozepam [cytoplasm]

32. Arbutin diffusion extracellular to periplasm
   Arbutin [extracellular] <-> Arbutin [periplasm]

33. arbutin transport via PEP:Pyr PTS, periplasmatic
   Arbutin [periplasm] + Phosphoenolpyruvate [cytoplasm] -> Arbutin 6-phosphate [cytoplasm] + Pyruvate [cytoplasm]

34. L-arginine diffusion extracellular to periplasm
   L-arginine [extracellular] <-> L-arginine [periplasm]

35. L-arginine transport via ABC system, periplasmatic, EC 3.6.3.21
   L-arginine [periplasm] + ATP [cytoplasm] + Water [cytoplasm] -> ADP [cytoplasm] + L-arginine [cytoplasm] + proton [cytoplasm] + hydrogenphosphate [cytoplasm]

36. Y+Lat2 Utilized Transport, periplasmatic
   L-arginine [periplasm] + Ornithine [cytoplasm] <-> L-arginine [cytoplasm] + Ornithine [periplasm]

37. Ornithine diffusion extracellular to periplasm
   Ornithine [extracellular] <-> Ornithine [periplasm]

38. L-asparagine diffusion extracellular to periplasm
   L-asparagine [extracellular] <-> L-asparagine [periplasm]

39. L-asparagine reversible transport via proton symport, periplasmatic
   L-asparagine [periplasm] + proton [periplasm] <-> L-asparagine [cytoplasm] + proton [cytoplasm]

40. L-aspartate diffusion extracellular to periplasm
   L-aspartate [extracellular] <-> L-aspartate [periplasm]

41. L-aspartate reversible transport via proton symport, periplasmatic
   L-aspartate [periplasm] + proton [periplasm] <-> L-aspartate [cytoplasm] + proton [cytoplasm]

42. calcium(2+) diffusion extracellular to periplasm, EC 3.6.3.8
   calcium(2+) [extracellular] <-> calcium(2+) [periplasm]

43. Calcium transport via proton antiport, irreversible, periplasmatic
   calcium(2+) [periplasm] + proton [cytoplasm] -> calcium(2+) [cytoplasm] + proton [periplasm]

44. Cob(I)alamin diffusion extracellular to periplasm
   Cob(I)alamin [extracellular] <-> Cob(I)alamin [periplasm]

45. Cob(1)alamin transport via ABC system, periplasmatic, EC 3.6.3.33
   ATP [cytoplasm] + Cob(I)alamin [periplasm] + Water [cytoplasm] -> ADP [cytoplasm] + Cob(I)alamin [cytoplasm] + proton [cytoplasm] + hydrogenphosphate [cytoplasm]

46. Cob(II)alamin diffusion extracellular to periplasm
   Cob(II)alamin [extracellular] <-> Cob(II)alamin [periplasm]

47. Cob(II)alamin transport via ABC system, periplasmatic
   ATP [cytoplasm] + Cob(II)alamin [periplasm] + Water [cytoplasm] -> ADP [cytoplasm] + Cob(II)alamin [cytoplasm] + proton [cytoplasm] + hydrogenphosphate [cytoplasm]

48. Cadmium diffusion extracellular to periplasm
   Cadmium [extracellular] <-> Cadmium [periplasm]

49. cadmium transport out via antiport, reversible, periplasmatic
   Cadmium [cytoplasm] + proton [periplasm] + potassium [periplasm] <-> Cadmium [periplasm] + proton [cytoplasm] + potassium [cytoplasm]

50. potassium transport via uniport reversible (facilitated diffusion), periplasmatic
   potassium [periplasm] <-> potassium [cytoplasm]

51. potassium proton antiporter irreversible, periplasmatic
   proton [periplasm] + potassium [cytoplasm] -> proton [cytoplasm] + potassium [periplasm]

52. potassium diffusion extracellular to periplasm
   potassium [extracellular] <-> potassium [periplasm]

53. ZN2t4, periplasmatic
   proton [periplasm] + potassium [periplasm] + Zinc [cytoplasm] <-> proton [cytoplasm] + potassium [cytoplasm] + Zinc [periplasm]

54. Zinc diffusion extracellular to periplasm
   Zinc [extracellular] <-> Zinc [periplasm]

55. zinc transport via ABC system, periplasmatic, EC 3.6.3.5
   ATP [cytoplasm] + Water [cytoplasm] + Zinc [periplasm] -> ADP [cytoplasm] + proton [cytoplasm] + hydrogenphosphate [cytoplasm] + Zinc [cytoplasm]

56. L-cysteinylglycine diffusion extracellular to periplasm
   L-cysteinylglycine [extracellular] <-> L-cysteinylglycine [periplasm]

57. L-cysteinylglycine transport via ABC system, periplasmatic
   ATP [cytoplasm] + L-cysteinylglycine [periplasm] + Water [cytoplasm] -> ADP [cytoplasm] + L-cysteinylglycine [cytoplasm] + proton [cytoplasm] + hydrogenphosphate [cytoplasm]

58. Chloramphenicol diffusion extracellular to periplasm
   Chloramphenicol [extracellular] <-> Chloramphenicol [periplasm]

59. Chloramphenicol transport, reversible, hypothetical reaction, periplasmatic
   Chloramphenicol [periplasm] <-> Chloramphenicol [cytoplasm]

60. Choline diffusion extracellular to periplasm
   Choline [extracellular] <-> Choline [periplasm]

61. choline transport via proton symport, reversible, periplasmatic
   Choline [periplasm] + proton [periplasm] <-> Choline [cytoplasm] + proton [cytoplasm]

62. Chloride diffusion extracellular to periplasm
   Chloride [extracellular] <-> Chloride [periplasm]

63. Major Facilitator(MFS) TCDB:2.A.1.14.6, periplasmatic
   Chloride [periplasm] <-> Chloride [cytoplasm]

64. carbon dioxide diffusion extracellular to periplasm
   Carbon dioxide [extracellular] <-> Carbon dioxide [periplasm]

65. CO2 Transporter via Diffusion, periplasmatic
   Carbon dioxide [periplasm] <-> Carbon dioxide [cytoplasm]

66. Co2+ diffusion extracellular to periplasm
   Co2+ [extracellular] <-> Co2+ [periplasm]

67. cobalt transport in/out via permease (no H+), periplasmatic
   Co2+ [cytoplasm] <-> Co2+ [periplasm]

68. Cu2+ diffusion extracellular to periplasm
   Cu2+ [extracellular] <-> Cu2+ [periplasm]

69. Copper transport via ABC system, periplasmatic
   ATP [cytoplasm] + Cu2+ [periplasm] + Water [cytoplasm] -> ADP [cytoplasm] + Cu2+ [cytoplasm] + proton [cytoplasm] + hydrogenphosphate [cytoplasm]

70. Copper export via ATPase, periplasmatic
   ATP [cytoplasm] + Cu2+ [cytoplasm] + Water [cytoplasm] -> ADP [cytoplasm] + Cu2+ [periplasm] + proton [cytoplasm] + hydrogenphosphate [cytoplasm]

71. Clonazepam diffusion extracellular to periplasm
   Clonazepam [extracellular] <-> Clonazepam [periplasm]

72. Clonazepam transport, reversible, hypothetical reaction, periplasmatic
   Clonazepam [periplasm] <-> Clonazepam [cytoplasm]

73. laurate diffusion extracellular to periplasm
   laurate [extracellular] <-> laurate [periplasm]

74. Fatty acid (dodecanoate) transport via facilitated irreversible diffusion, periplasmatic
   laurate [periplasm] <-> laurate [cytoplasm]

75. Gemcitabine diffusion extracellular to periplasm
   Gemcitabine [extracellular] <-> Gemcitabine [periplasm]

76. Cytidine Deaminase (Gemcitabine), periplasmatic
   Gemcitabine + Water + proton -> 2,2-Difluorodeoxyuridine + Ammonium  (periplasm)

77. 2,2-Difluorodeoxyuridine diffusion extracellular to periplasm
   2,2-Difluorodeoxyuridine [extracellular] <-> 2,2-Difluorodeoxyuridine [periplasm]

78. 5-Fluorocytosine diffusion extracellular to periplasm
   5-Fluorocytosine [extracellular] <-> 5-Fluorocytosine [periplasm]

79. 5-fluorocytosine transport via Faciliated Diffusion, periplasmatic
   5-Fluorocytosine [periplasm] <-> 5-Fluorocytosine [cytoplasm]

80. Fe2+ diffusion extracellular to periplasm
   Fe2+ [extracellular] <-> Fe2+ [periplasm]

81. iron (II) transport via ABC system, periplasmatic
   ATP [cytoplasm] + Fe2+ [periplasm] + Water [cytoplasm] -> ADP [cytoplasm] + Fe2+ [cytoplasm] + proton [cytoplasm] + hydrogenphosphate [cytoplasm]

82. Fe3+ diffusion extracellular to periplasm
   Fe3+ [extracellular] <-> Fe3+ [periplasm]

83. iron (III) transport via ABC system, periplasmatic, EC 3.6.3.30
   ATP [cytoplasm] + Fe3+ [periplasm] + Water [cytoplasm] -> ADP [cytoplasm] + Fe3+ [cytoplasm] + proton [cytoplasm] + hydrogenphosphate [cytoplasm]

84. Ferrichrome diffusion extracellular to periplasm
   Ferrichrome [extracellular] <-> Ferrichrome [periplasm]

85. Ferrichrome transport via ABC module, periplasmatic, EC 3.6.3.34
   ATP [cytoplasm] + Ferrichrome [periplasm] + Water [cytoplasm] -> ADP [cytoplasm] + Ferrichrome [cytoplasm] + proton [cytoplasm] + hydrogenphosphate [cytoplasm]

86. Formate diffusion extracellular to periplasm
   Formate [extracellular] <-> Formate [periplasm]

87. formate transport in via proton symport, periplasmatic
   Formate [periplasm] + proton [periplasm] <-> Formate [cytoplasm] + proton [cytoplasm]

88. D-Fructose diffusion extracellular to periplasm
   D-Fructose [extracellular] <-> D-Fructose [periplasm]

89. D-fructose transport via PEP:Pyr PTS, periplasmatic
   D-Fructose [periplasm] + Phosphoenolpyruvate [cytoplasm] -> D-Fructose 1-phosphate [cytoplasm] + Pyruvate [cytoplasm]

90. Fumarate diffusion extracellular to periplasm
   Fumarate [extracellular] <-> Fumarate [periplasm]

91. fumarate irreversible transport via symport, periplasmatic
   Fumarate [periplasm] + proton [periplasm] -> Fumarate [cytoplasm] + proton [cytoplasm]

92. galactitol diffusion extracellular to periplasm
   galactitol [extracellular] <-> galactitol [periplasm]

93. Galactitol transport via PEP:Pyr PTS, periplasmatic
   galactitol [periplasm] + Phosphoenolpyruvate [cytoplasm] -> Galactitol 1-phosphate [cytoplasm] + Pyruvate [cytoplasm]

94. D-Galactose diffusion extracellular to periplasm
   D-Galactose [extracellular] <-> D-Galactose [periplasm]

95. D-galactose transport via ABC system, periplasmatic, EC 3.6.3.17
   ATP [cytoplasm] + D-Galactose [periplasm] + Water [cytoplasm] -> ADP [cytoplasm] + D-Galactose [cytoplasm] + proton [cytoplasm] + hydrogenphosphate [cytoplasm]

96. D-Glucosamine diffusion extracellular to periplasm
   D-Glucosamine [extracellular] <-> D-Glucosamine [periplasm]

97. D-glucosamine transport via PEP:Pyr PTS, periplasmatic
   D-Glucosamine [periplasm] + Phosphoenolpyruvate [cytoplasm] -> D-Glucosamine 6-phosphate [cytoplasm] + Pyruvate [cytoplasm]

98. glycolaldehyde diffusion extracellular to periplasm
   glycolaldehyde [extracellular] <-> glycolaldehyde [periplasm]

99. Glycoaldehydye reversible transport, periplasmatic
   glycolaldehyde [periplasm] <-> glycolaldehyde [cytoplasm]

100. D-glucose diffusion extracellular to periplasm
   D-glucose [extracellular] <-> D-glucose [periplasm]

101. D-glucose transport via ABC system, periplasmatic, EC 3.6.3.17
   ATP [cytoplasm] + D-glucose [periplasm] + Water [cytoplasm] -> ADP [cytoplasm] + D-glucose [cytoplasm] + proton [cytoplasm] + hydrogenphosphate [cytoplasm]

102. D-glucose transport via PEP:Pyr PTS, periplasmatic
   D-glucose [periplasm] + Phosphoenolpyruvate [cytoplasm] -> D-Glucose 6-phosphate [cytoplasm] + Pyruvate [cytoplasm]

103. L-glutamate diffusion extracellular to periplasm
   L-glutamate [extracellular] <-> L-glutamate [periplasm]

104. Na+/glutamate symport (reversible), periplasmatic
   L-glutamate [periplasm] + Sodium [periplasm] <-> L-glutamate [cytoplasm] + Sodium [cytoplasm]

105. Glycyl-L-asparagine diffusion extracellular to periplasm
   Glycyl-L-asparagine [extracellular] <-> Glycyl-L-asparagine [periplasm]

106. Glycyl-L-asparagine transport via ABC system, periplasmatic
   ATP [cytoplasm] + Glycyl-L-asparagine [periplasm] + Water [cytoplasm] -> ADP [cytoplasm] + Glycyl-L-asparagine [cytoplasm] + proton [cytoplasm] + hydrogenphosphate [cytoplasm]

107. Glycyl-L-aspartate diffusion extracellular to periplasm
   Glycyl-L-aspartate [extracellular] <-> Glycyl-L-aspartate [periplasm]

108. Glycyl-L-aspartate transport via ABC system, periplasmatic
   ATP [cytoplasm] + Glycyl-L-aspartate [periplasm] + Water [cytoplasm] -> ADP [cytoplasm] + Glycyl-L-aspartate [cytoplasm] + proton [cytoplasm] + hydrogenphosphate [cytoplasm]

109. Glycerol 3-phosphate diffusion extracellular to periplasm
   Glycerol 3-phosphate [extracellular] <-> Glycerol 3-phosphate [periplasm]

110. glycerol-3-phosphate transport in via proton symport irreversible, periplasmatic
   Glycerol 3-phosphate [periplasm] + proton [periplasm] -> Glycerol 3-phosphate [cytoplasm] + proton [cytoplasm]

111. Gly-Cys diffusion extracellular to periplasm
   Gly-Cys [extracellular] <-> Gly-Cys [periplasm]

112. Gly-Cys ABC transporter, periplasmatic
   ATP [cytoplasm] + Gly-Cys [periplasm] + Water [cytoplasm] -> ADP [cytoplasm] + Gly-Cys [cytoplasm] + proton [cytoplasm] + hydrogenphosphate [cytoplasm]

113. Glycerol diffusion extracellular to periplasm
   Glycerol [extracellular] <-> Glycerol [periplasm]

114. Glycerol Transport via Channel, periplasmatic
   Glycerol [cytoplasm] <-> Glycerol [periplasm]

115. Glycyl-L-glutamine diffusion extracellular to periplasm
   Glycyl-L-glutamine [extracellular] <-> Glycyl-L-glutamine [periplasm]

116. Glycyl-L-glutamine transport via ABC system, periplasmatic
   ATP [cytoplasm] + Glycyl-L-glutamine [periplasm] + Water [cytoplasm] -> ADP [cytoplasm] + Glycyl-L-glutamine [cytoplasm] + proton [cytoplasm] + hydrogenphosphate [cytoplasm]

117. Glycyl-L-glutamate diffusion extracellular to periplasm
   Glycyl-L-glutamate [extracellular] <-> Glycyl-L-glutamate [periplasm]

118. Glycyl-L-glutamate transport via ABC system, periplasmatic
   ATP [cytoplasm] + Glycyl-L-glutamate [periplasm] + Water [cytoplasm] -> ADP [cytoplasm] + Glycyl-L-glutamate [cytoplasm] + proton [cytoplasm] + hydrogenphosphate [cytoplasm]

119. Glycylleucine diffusion extracellular to periplasm
   Glycylleucine [extracellular] <-> Glycylleucine [periplasm]

120. Transport of Glycylleucine by the Apical Pept1 Amino Acid Transporters, periplasmatic
   Glycylleucine [periplasm] + proton [periplasm] -> Glycylleucine [cytoplasm] + proton [cytoplasm]

121. Glycyl-L-methionine diffusion extracellular to periplasm
   Glycyl-L-methionine [extracellular] <-> Glycyl-L-methionine [periplasm]

122. Glycyl-L-methionine transport via ABC system, periplasmatic
   ATP [cytoplasm] + Glycyl-L-methionine [periplasm] + Water [cytoplasm] -> ADP [cytoplasm] + Glycyl-L-methionine [cytoplasm] + proton [cytoplasm] + hydrogenphosphate [cytoplasm]

123. Glycylphenylalanine diffusion extracellular to periplasm
   Glycylphenylalanine [extracellular] <-> Glycylphenylalanine [periplasm]

124. Glycyl-L-phenylalanine transport via ABC system, periplasmatic
   ATP [cytoplasm] + Glycylphenylalanine [periplasm] + Water [cytoplasm] -> ADP [cytoplasm] + Glycylphenylalanine [cytoplasm] + proton [cytoplasm] + hydrogenphosphate [cytoplasm]

125. Glycylproline diffusion extracellular to periplasm
   Glycylproline [extracellular] <-> Glycylproline [periplasm]

126. Glycyl-L-proline transport via ABC system, periplasmatic
   ATP [cytoplasm] + Glycylproline [periplasm] + Water [cytoplasm] -> ADP [cytoplasm] + Glycylproline [cytoplasm] + proton [cytoplasm] + hydrogenphosphate [cytoplasm]

127. Glycyl-L-tyrosine diffusion extracellular to periplasm
   Glycyl-L-tyrosine [extracellular] <-> Glycyl-L-tyrosine [periplasm]

128. Glycyl-L-tyrosine transport via ABC system, periplasmatic
   ATP [cytoplasm] + Glycyl-L-tyrosine [periplasm] + Water [cytoplasm] -> ADP [cytoplasm] + Glycyl-L-tyrosine [cytoplasm] + proton [cytoplasm] + hydrogenphosphate [cytoplasm]

129. Water diffusion extracellular to periplasm
   Water [extracellular] <-> Water [periplasm]

130. H2O Transport via Diffusion, periplasmatic
   Water [periplasm] <-> Water [cytoplasm]

131. Hexadecanoate (n-C16:0) diffusion extracellular to periplasm
   Hexadecanoate (n-C16:0) [extracellular] <-> Hexadecanoate (n-C16:0) [periplasm]

132. Hexadecanoate transport via proton symport, periplasmatic
   proton [periplasm] + Hexadecanoate (n-C16:0) [periplasm] -> proton [cytoplasm] + Hexadecanoate (n-C16:0) [cytoplasm]

133. L-histidine diffusion extracellular to periplasm
   L-histidine [extracellular] <-> L-histidine [periplasm]

134. L-histidine reversible transport via proton symport, periplasmatic
   proton [periplasm] + L-histidine [periplasm] <-> proton [cytoplasm] + L-histidine [cytoplasm]

135. proton diffusion extracellular to periplasm
   proton [extracellular] <-> proton [periplasm]

136. L-isoleucine diffusion extracellular to periplasm
   L-isoleucine [extracellular] <-> L-isoleucine [periplasm]

137. L-isoleucine reversible transport via proton symport, periplasmatic
   proton [periplasm] + L-isoleucine [periplasm] <-> proton [cytoplasm] + L-isoleucine [cytoplasm]

138. Transport of L-Isoleucine  via Sodium Symport, periplasmatic
   L-isoleucine [periplasm] + Sodium [periplasm] -> L-isoleucine [cytoplasm] + Sodium [cytoplasm]

139. D-lactate diffusion extracellular to periplasm
   D-lactate [extracellular] <-> D-lactate [periplasm]

140. D-Lactate Transport via Proton Symport, periplasmatic
   proton [periplasm] + D-lactate [periplasm] <-> proton [cytoplasm] + D-lactate [cytoplasm]

141. L-lactate diffusion extracellular to periplasm
   L-lactate [extracellular] <-> L-lactate [periplasm]

142. L-Lactate Reversible Transport via Proton Symport, periplasmatic
   proton [periplasm] + L-lactate [periplasm] <-> proton [cytoplasm] + L-lactate [cytoplasm]

143. L-leucine diffusion extracellular to periplasm
   L-leucine [extracellular] <-> L-leucine [periplasm]

144. L-leucine reversible transport via proton symport, periplasmatic
   proton [periplasm] + L-leucine [periplasm] <-> proton [cytoplasm] + L-leucine [cytoplasm]

145. Transport of L-Leucine via Sodium Symport, periplasmatic
   L-leucine [periplasm] + Sodium [periplasm] -> L-leucine [cytoplasm] + Sodium [cytoplasm]

146. Maltose diffusion extracellular to periplasm
   Maltose [extracellular] <-> Maltose [periplasm]

147. maltose transport via PEP:Pyr PTS, periplasmatic
   Maltose [periplasm] + Phosphoenolpyruvate [cytoplasm] -> Maltose 6-phosphate [cytoplasm] + Pyruvate [cytoplasm]

148. (S)-malate(2-) diffusion extracellular to periplasm
   L-malate [extracellular] <-> L-malate [periplasm]

149. L-malate reversible transport via proton symport, periplasmatic
   proton [periplasm] + L-malate [periplasm] <-> proton [cytoplasm] + L-malate [cytoplasm]

150. D-Mannose diffusion extracellular to periplasm
   D-Mannose [extracellular] <-> D-Mannose [periplasm]

151. D-mannose transport via PEP:Pyr PTS, periplasmatic
   D-Mannose [periplasm] + Phosphoenolpyruvate [cytoplasm] -> D-Mannose 6-phosphate [cytoplasm] + Pyruvate [cytoplasm]

152. methanol diffusion extracellular to periplasm
   methanol [extracellular] <-> methanol [periplasm]

153. Methanol Diffusion, periplasmatic
   methanol [periplasm] <-> methanol [cytoplasm]

154. L-methionyl-L-alanine diffusion extracellular to periplasm
   L-methionyl-L-alanine [extracellular] <-> L-methionyl-L-alanine [periplasm]

155. L-methionyl-L-alanine transport via ABC system, periplasmatic
   ATP [cytoplasm] + Water [cytoplasm] + L-methionyl-L-alanine [periplasm] -> ADP [cytoplasm] + proton [cytoplasm] + L-methionyl-L-alanine [cytoplasm] + hydrogenphosphate [cytoplasm]

156. L-methionine-R-sulfoxide diffusion extracellular to periplasm
   L-methionine-R-sulfoxide [extracellular] <-> L-methionine-R-sulfoxide [periplasm]

157. L-methionine R-oxide transport via ABC system, periplasmatic
   ATP [cytoplasm] + Water [cytoplasm] + L-methionine-R-sulfoxide [periplasm] -> ADP [cytoplasm] + proton [cytoplasm] + L-methionine-R-sulfoxide [cytoplasm] + hydrogenphosphate [cytoplasm]

158. L-Methionine Sulfoxide diffusion extracellular to periplasm
   L-Methionine Sulfoxide [extracellular] <-> L-Methionine Sulfoxide [periplasm]

159. L-methionine S-oxide transport via ABC system, periplasmatic
   ATP [cytoplasm] + Water [cytoplasm] + L-Methionine Sulfoxide [periplasm] -> ADP [cytoplasm] + proton [cytoplasm] + L-Methionine Sulfoxide [cytoplasm] + hydrogenphosphate [cytoplasm]

160. D-Methionine diffusion extracellular to periplasm
   D-Methionine [extracellular] <-> D-Methionine [periplasm]

161. D-methionine transport via ABC system, periplasmatic
   ATP [cytoplasm] + Water [cytoplasm] + D-Methionine [periplasm] -> ADP [cytoplasm] + proton [cytoplasm] + D-Methionine [cytoplasm] + hydrogenphosphate [cytoplasm]

162. L-methionine diffusion extracellular to periplasm
   L-methionine [extracellular] <-> L-methionine [periplasm]

163. L-methionine transport via ABC system, periplasmatic
   ATP [cytoplasm] + Water [cytoplasm] + L-methionine [periplasm] -> ADP [cytoplasm] + proton [cytoplasm] + L-methionine [cytoplasm] + hydrogenphosphate [cytoplasm]

164. magnesium diffusion extracellular to periplasm
   magnesium [extracellular] <-> magnesium [periplasm]

165. magnesium transport via ABC system, periplasmatic
   ATP [cytoplasm] + Water [cytoplasm] + magnesium [periplasm] -> ADP [cytoplasm] + proton [cytoplasm] + magnesium [cytoplasm] + hydrogenphosphate [cytoplasm]

166. magnesium transport in/out via permease (no H+), periplasmatic
   magnesium [cytoplasm] <-> magnesium [periplasm]

167. Menaquinone Secretion/ Uptake (Menaquinone 8), periplasmatic
   Menaquinone 8 [cytoplasm] <-> Menaquinone 8 [periplasm]

168. Menaquinone 8 diffusion extracellular to periplasm
   Menaquinone 8 [extracellular] <-> Menaquinone 8 [periplasm]

169. Mn2+ diffusion extracellular to periplasm
   Mn2+ [extracellular] <-> Mn2+ [periplasm]

170. manganese transport via ABC system, periplasmatic
   ATP [cytoplasm] + Water [cytoplasm] + Mn2+ [periplasm] -> ADP [cytoplasm] + proton [cytoplasm] + Mn2+ [cytoplasm] + hydrogenphosphate [cytoplasm]

171. D-Mannitol diffusion extracellular to periplasm
   D-Mannitol [extracellular] <-> D-Mannitol [periplasm]

172. mannitol transport via PEP:Pyr PTS, periplasmatic
   D-Mannitol [periplasm] + Phosphoenolpyruvate [cytoplasm] -> D-Mannitol 1-phosphate [cytoplasm] + Pyruvate [cytoplasm]

173. Nitrous oxide diffusion extracellular to periplasm
   Nitrous oxide [extracellular] <-> Nitrous oxide [periplasm]

174. Sodium diffusion extracellular to periplasm
   Sodium [extracellular] <-> Sodium [periplasm]

175. Sodium Proton Antiporter (H:Na Is 1:1), periplasmatic
   proton [periplasm] + Sodium [cytoplasm] <-> proton [cytoplasm] + Sodium [periplasm]

176. Nitrosochloramphenicol diffusion extracellular to periplasm
   Nitrosochloramphenicol [extracellular] <-> Nitrosochloramphenicol [periplasm]

177. Nitrosochloramphenicol transport, reversible, hypothetical reaction, periplasmatic
   Nitrosochloramphenicol [periplasm] <-> Nitrosochloramphenicol [cytoplasm]

178. Transport of Ammonium ion, periplasmatic
   Ammonium [periplasm] <-> Ammonium [cytoplasm]

179. Ammonium diffusion extracellular to periplasm
   Ammonium [extracellular] <-> Ammonium [periplasm]

180. NMN diffusion extracellular to periplasm
   NMN [extracellular] <-> NMN [periplasm]

181. NMN permease, periplasmatic
   NMN [periplasm] -> NMN [cytoplasm]

182. Nitrite diffusion extracellular to periplasm
   Nitrite [extracellular] <-> Nitrite [periplasm]

183. Nitrate diffusion extracellular to periplasm
   Nitrate [extracellular] <-> Nitrate [periplasm]

184. Nitric oxide diffusion extracellular to periplasm
   Nitric oxide [extracellular] <-> Nitric oxide [periplasm]

185. Nitrazepam, Benzalin, Neozepam diffusion extracellular to periplasm
   Nitrazepam, Benzalin, Neozepam [extracellular] <-> Nitrazepam, Benzalin, Neozepam [periplasm]

186. Nitrazepam transport, reversible, hypothetical reaction, periplasmatic
   Nitrazepam, Benzalin, Neozepam [periplasm] <-> Nitrazepam, Benzalin, Neozepam [cytoplasm]

187. O2 transport in via diffusion, periplasmatic
   O2 [periplasm] -> O2 [cytoplasm]

188. O2 diffusion extracellular to periplasm
   O2 [extracellular] <-> O2 [periplasm]

189. octadecanoate (n-C18:0) diffusion extracellular to periplasm
   octadecanoate (n-C18:0) [extracellular] <-> octadecanoate (n-C18:0) [periplasm]

190. Octadecanoate transport via proton symport, periplasmatic
   proton [periplasm] + octadecanoate (n-C18:0) [periplasm] -> proton [cytoplasm] + octadecanoate (n-C18:0) [cytoplasm]

191. Protoheme diffusion extracellular to periplasm
   Protoheme [extracellular] <-> Protoheme [periplasm]

192. Heme transport via ABC system, periplasmatic
   ATP [cytoplasm] + Water [cytoplasm] + Protoheme [periplasm] -> ADP [cytoplasm] + proton [cytoplasm] + Protoheme [cytoplasm] + hydrogenphosphate [cytoplasm]

193. Pimelate diffusion extracellular to periplasm
   Pimelate [extracellular] <-> Pimelate [periplasm]

194. pimelate transport via diffusion, reversible, periplasmatic
   Pimelate [periplasm] <-> Pimelate [cytoplasm]

195. Transport of Orthophosphate, periplasmatic
   proton [periplasm] + hydrogenphosphate [periplasm] <-> proton [cytoplasm] + hydrogenphosphate [cytoplasm]

196. hydrogenphosphate diffusion extracellular to periplasm
   hydrogenphosphate [extracellular] <-> hydrogenphosphate [periplasm]

197. (R)-Pantothenate diffusion extracellular to periplasm
   (R)-Pantothenate [extracellular] <-> (R)-Pantothenate [periplasm]

198. Pantothenate sodium symporter, periplasmatic
   Sodium [periplasm] + (R)-Pantothenate [periplasm] -> Sodium [cytoplasm] + (R)-Pantothenate [cytoplasm]

199. Diphosphate export via proton symport, periplasmatic
   proton [cytoplasm] + Diphosphate [cytoplasm] -> proton [periplasm] + Diphosphate [periplasm]

200. Diphosphate diffusion extracellular to periplasm
   Diphosphate [extracellular] <-> Diphosphate [periplasm]

201. Phenylpropanoate diffusion extracellular to periplasm
   Phenylpropanoate [extracellular] <-> Phenylpropanoate [periplasm]

202. 3-phenylpropionate transport via proton symport, reversible, periplasmatic
   proton [periplasm] + Phenylpropanoate [periplasm] <-> proton [cytoplasm] + Phenylpropanoate [cytoplasm]

203. L-proline diffusion extracellular to periplasm
   L-proline [extracellular] <-> L-proline [periplasm]

204. proline transporter, periplasmatic
   Sodium [periplasm] + L-proline [periplasm] <-> Sodium [cytoplasm] + L-proline [cytoplasm]

205. Putrescine diffusion extracellular to periplasm
   Putrescine [extracellular] <-> Putrescine [periplasm]

206. Putrescine-ABC transport, periplasmatic, EC 3.6.3.31
   ATP [cytoplasm] + Water [cytoplasm] + Putrescine [periplasm] -> ADP [cytoplasm] + proton [cytoplasm] + hydrogenphosphate [cytoplasm] + Putrescine [cytoplasm]

207. Riboflavin diffusion extracellular to periplasm
   Riboflavin [extracellular] <-> Riboflavin [periplasm]

208. riboflavin transport in via proton symport reversible, periplasmatic
   proton [periplasm] + Riboflavin [periplasm] <-> proton [cytoplasm] + Riboflavin [cytoplasm]

209. D-ribose diffusion extracellular to periplasm
   D-ribose [extracellular] <-> D-ribose [periplasm]

210. D-ribose transport via ABC system, periplasmatic, EC 3.6.3.17
   ATP [cytoplasm] + Water [cytoplasm] + D-ribose [periplasm] -> ADP [cytoplasm] + proton [cytoplasm] + hydrogenphosphate [cytoplasm] + D-ribose [cytoplasm]

211. Salicin diffusion extracellular to periplasm
   Salicin [extracellular] <-> Salicin [periplasm]

212. salicin transport via PEP:Pyr PTS, periplasmatic
   Phosphoenolpyruvate [cytoplasm] + Salicin [periplasm] -> Pyruvate [cytoplasm] + Salicin 6-phosphate [cytoplasm]

213. D-glucitol diffusion extracellular to periplasm
   D-glucitol [extracellular] <-> D-glucitol [periplasm]

214. D sorbitol transport via PEPPyr PTS, periplasmatic
   Phosphoenolpyruvate [cytoplasm] + D-glucitol [periplasm] -> Pyruvate [cytoplasm] + D-Sorbitol 6-phosphate [cytoplasm]

215. L-serine diffusion extracellular to periplasm
   L-serine [extracellular] <-> L-serine [periplasm]

216. Major Facilitator (Mfs) Tcdb:2.A.18.8.1, periplasmatic
   proton [periplasm] + L-serine [periplasm] -> proton [cytoplasm] + L-serine [cytoplasm]

217. Major Facilitator (Mfs) Tcdb:2.A.1.44.1, periplasmatic
   L-serine [periplasm] <-> L-serine [cytoplasm]

218. Siroheme diffusion extracellular to periplasm
   Siroheme [extracellular] <-> Siroheme [periplasm]

219. Siroheme transport via ABC system, periplasmatic
   ATP [cytoplasm] + Water [cytoplasm] + Siroheme [periplasm] -> ADP [cytoplasm] + proton [cytoplasm] + hydrogenphosphate [cytoplasm] + Siroheme [cytoplasm]

220. sulfate diffusion extracellular to periplasm
   sulfate [extracellular] <-> sulfate [periplasm]

221. sulfate transport via ABC system, periplasmatic, EC 3.6.3.25
   ATP [cytoplasm] + Water [cytoplasm] + sulfate [periplasm] -> ADP [cytoplasm] + proton [cytoplasm] + hydrogenphosphate [cytoplasm] + sulfate [cytoplasm]

222. Spermidine diffusion extracellular to periplasm
   Spermidine [extracellular] <-> Spermidine [periplasm]

223. spermidine transport via ABC system, periplasmatic, EC 3.6.3.31
   ATP [cytoplasm] + Water [cytoplasm] + Spermidine [periplasm] -> ADP [cytoplasm] + proton [cytoplasm] + hydrogenphosphate [cytoplasm] + Spermidine [cytoplasm]

224. Succinate diffusion extracellular to periplasm
   Succinate [extracellular] <-> Succinate [periplasm]

225. succinate transport via proton symport, periplasmatic
   proton [periplasm] + Succinate [periplasm] <-> proton [cytoplasm] + Succinate [cytoplasm]

226. Sucrose diffusion extracellular to periplasm
   Sucrose [extracellular] <-> Sucrose [periplasm]

227. sucrose transport via PEP:Pyr PTS, periplasmatic
   Phosphoenolpyruvate [cytoplasm] + Sucrose [periplasm] -> Pyruvate [cytoplasm] + Sucrose 6-phosphate [cytoplasm]

228. Thiamin diffusion extracellular to periplasm
   Thiamin [extracellular] <-> Thiamin [periplasm]

229. thiamine transport via ABC system, periplasmatic
   ATP [cytoplasm] + Water [cytoplasm] + Thiamin [periplasm] -> ADP [cytoplasm] + proton [cytoplasm] + hydrogenphosphate [cytoplasm] + Thiamin [cytoplasm]

230. Trehalose diffusion extracellular to periplasm
   Trehalose [extracellular] <-> Trehalose [periplasm]

231. trehalose transport via PEP:Pyr PTS, periplasmatic, EC 2.7.1.69
   Phosphoenolpyruvate [cytoplasm] + Trehalose [periplasm] -> Pyruvate [cytoplasm] + alpha,alpha-Trehalose 6-phosphate [cytoplasm]

232. L-tryptophan diffusion extracellular to periplasm
   L-tryptophan [extracellular] <-> L-tryptophan [periplasm]

233. tetradecanoate (n-C14:0) diffusion extracellular to periplasm
   tetradecanoate (n-C14:0) [extracellular] <-> tetradecanoate (n-C14:0) [periplasm]

234. Tetradecanoate transport via proton symport, periplasmatic
   proton [periplasm] + tetradecanoate (n-C14:0) [periplasm] -> proton [cytoplasm] + tetradecanoate (n-C14:0) [cytoplasm]

235. L-tyrosine diffusion extracellular to periplasm
   L-tyrosine [extracellular] <-> L-tyrosine [periplasm]

236. L-tyrosine reversible transport via proton symport, periplasmatic
   proton [periplasm] + L-tyrosine [periplasm] <-> proton [cytoplasm] + L-tyrosine [cytoplasm]

237. uracil diffusion extracellular to periplasm
   uracil [extracellular] <-> uracil [periplasm]

238. uracil transport in via proton symport reversible, periplasmatic
   proton [periplasm] + uracil [periplasm] <-> proton [cytoplasm] + uracil [cytoplasm]

239. L-valine diffusion extracellular to periplasm
   L-valine [extracellular] <-> L-valine [periplasm]

240. L-valine reversible transport via proton symport, periplasmatic
   proton [periplasm] + L-valine [periplasm] <-> proton [cytoplasm] + L-valine [cytoplasm]

241. L-Valine Transport in via Sodium Symport, periplasmatic
   Sodium [periplasm] + L-valine [periplasm] -> Sodium [cytoplasm] + L-valine [cytoplasm]